Pathway: Metabolic pathways - Haliotis cracherodii (black abalone) (part 9 of 9)
KEGG pathway hcra01100
Organism: Haliotis cracherodii (black abalone) (Eukaryotes > Animals > other Protostomes > Mollusks)
Genes are placed on KEGG's reference pathway by orthology. The organism may not use every step.
Only part of this genome's gene assignments is listed here.

Further reactions
  Protein lysine <=> Protein N6-methyl-L-lysine. Protein lysine + S-Adenosyl-L-methionine <=> Protein N6-methyl-L-lysine + S-Adenosyl-L-homocysteine (R03875, EC 2.1.1.354, 2.1.1.355, 2.1.1.356, 2.1.1.357, 2.1.1.360, 2.1.1.361, 2.1.1.367, 2.1.1.60). Catalysed by [histone H3]-lysine9 N-methyltransferase (ecotropic virus integration site 1 protein): 139470825; [histone H3]-lysine4 N-trimethyltransferase ASH1L: 139471812; [histone H3]-lysine9 N-trimethyltransferase SUV39H: 139445008; [histone H3]-lysine9 N-trimethyltransferase EHMT: 139459487; [histone H3]-lysine36 N-dimethyltransferase NSD2: 139453156; [histone H3]-lysine79 N-trimethyltransferase: 139478866; [histone H4]-lysine20 N-methyltransferase SETD8: 139455342; [histone H3]-lysine27 N-trimethyltransferase EZH2: 139463736; [histone H3]-lysine36 N-dimethyltransferase SETMAR: 139444474, 139446277, 139446473, 139448720, 139454397, 139455447; calmodulin-lysine N-methyltransferase: 139443246.
  Protein N6-methyl-L-lysine <=> Protein N6,N6-dimethyl-L-lysine. S-Adenosyl-L-methionine + Protein N6-methyl-L-lysine <=> S-Adenosyl-L-homocysteine + Protein N6,N6-dimethyl-L-lysine (R04866, EC 2.1.1.354, 2.1.1.355, 2.1.1.356, 2.1.1.357, 2.1.1.360, 2.1.1.362, 2.1.1.60). Catalysed by [histone H3]-lysine4 N-trimethyltransferase ASH1L: 139471812; [histone H3]-lysine9 N-trimethyltransferase SUV39H: 139445008; [histone H3]-lysine9 N-trimethyltransferase EHMT: 139459487; [histone H3]-lysine36 N-dimethyltransferase NSD2: 139453156; [histone H3]-lysine79 N-trimethyltransferase: 139478866; [histone H4]-N-methyl-L-lysine20 N-methyltransferase: 139461806; [histone H3]-lysine27 N-trimethyltransferase EZH2: 139463736; [histone H3]-lysine36 N-dimethyltransferase SETMAR: 139444474, 139446277, 139446473, 139448720, 139454397, 139455447; calmodulin-lysine N-methyltransferase: 139443246.
  Protein N6,N6-dimethyl-L-lysine <=> Protein N6,N6,N6-trimethyl-L-lysine. S-Adenosyl-L-methionine + Protein N6,N6-dimethyl-L-lysine <=> S-Adenosyl-L-homocysteine + Protein N6,N6,N6-trimethyl-L-lysine (R04867, EC 2.1.1.354, 2.1.1.355, 2.1.1.356, 2.1.1.360, 2.1.1.366, 2.1.1.60). Catalysed by [histone H3]-lysine4 N-trimethyltransferase ASH1L: 139471812; [histone H3]-lysine9 N-trimethyltransferase SUV39H: 139445008; [histone H3]-lysine9 N-trimethyltransferase EHMT: 139459487; [histone H3]-N6,N6-dimethyl-lysine9 N-methyltransferase: 139462183; [histone H3]-lysine36 N-dimethyltransferase NSD2: 139453156; [histone H3]-lysine79 N-trimethyltransferase: 139478866; [histone H3]-lysine27 N-trimethyltransferase EZH2: 139463736; calmodulin-lysine N-methyltransferase: 139443246.
  Glutaminyl-tRNA <=> L-Glutamyl-tRNA(Gln). Glutaminyl-tRNA + L-Glutamate + Orthophosphate + ADP <=> L-Glutamyl-tRNA(Gln) + L-Glutamine + ATP + H2O (R03905, EC 6.3.5.7). Catalysed by aspartyl-tRNA(Asn)/glutamyl-tRNA(Gln) amidotransferase subunit A: 139474491; aspartyl-tRNA(Asn)/glutamyl-tRNA(Gln) amidotransferase subunit B: 139450169; aspartyl-tRNA(Asn)/glutamyl-tRNA(Gln) amidotransferase subunit C: 139455509.
  3-Hydroxyisovaleryl-CoA <=> 3-Methylcrotonyl-CoA. 3-Hydroxyisovaleryl-CoA <=> 3-Methylcrotonyl-CoA + H2O (R04137, EC 4.2.1.17). Catalysed by enoyl-CoA hydratase: 139469208; enoyl-CoA hydratase / 3-hydroxyacyl-CoA dehydrogenase / 3,2-trans-enoyl-CoA isomerase: 139464422; enoyl-CoA hydratase / long-chain 3-hydroxyacyl-CoA dehydrogenase: 139478771.
  2-Acyl-1-alkyl-sn-glycero-3-phosphate <=> 1-Alkyl-2-acylglycerol. 2-Acyl-1-alkyl-sn-glycero-3-phosphate + H2O <=> 1-Alkyl-2-acylglycerol + Orthophosphate (R04162, EC 3.1.3.4). Catalysed by phospholipid phosphatase: 139461976, 139462479, 139479866.
  Globoside <=> alpha-D-Galactosyl-(1->4)-beta-D-galactosyl-(1->4)-beta-D-glucosyl-(1<->1)-ceramide. alpha-D-Galactosyl-(1->4)-beta-D-galactosyl-(1->4)-beta-D-glucosyl-(1<->1)-ceramide + N-Acetyl-D-galactosamine <=> Globoside + H2O (R04184, EC 3.2.1.52). Catalysed by hexosaminidase: 139452280.
  (2S,3S)-3-Hydroxy-2-methylbutanoyl-CoA <=> 2-Methylacetoacetyl-CoA. (2S,3S)-3-Hydroxy-2-methylbutanoyl-CoA + NAD+ <=> 2-Methylacetoacetyl-CoA + NADH + H+ (R04203, EC 1.1.1.178, 1.1.1.35). Catalysed by 3-hydroxyacyl-CoA dehydrogenase: 139468639; enoyl-CoA hydratase / 3-hydroxyacyl-CoA dehydrogenase / 3,2-trans-enoyl-CoA isomerase: 139464422; 3-hydroxyacyl-CoA dehydrogenase / 3-hydroxy-2-methylbutyryl-CoA dehydrogenase: 139446337.
  (2S,3S)-3-Hydroxy-2-methylbutanoyl-CoA <=> 2-Methylbut-2-enoyl-CoA. (2S,3S)-3-Hydroxy-2-methylbutanoyl-CoA <=> 2-Methylbut-2-enoyl-CoA + H2O (R04204, EC 4.2.1.17). Catalysed by enoyl-CoA hydratase: 139469208; enoyl-CoA hydratase / 3-hydroxyacyl-CoA dehydrogenase / 3,2-trans-enoyl-CoA isomerase: 139464422; enoyl-CoA hydratase / long-chain 3-hydroxyacyl-CoA dehydrogenase: 139478771.
  2-Methylbut-2-enoyl-CoA <=> (S)-2-Methylbutanoyl-CoA. (S)-2-Methylbutanoyl-CoA + Acceptor <=> 2-Methylbut-2-enoyl-CoA + Reduced acceptor (R03172, EC 1.3.8.1, 1.3.8.5, 1.3.8.7). Catalysed by butyryl-CoA dehydrogenase: 139455689; acyl-CoA dehydrogenase: 139476982; short-chain 2-methylacyl-CoA dehydrogenase: 139452370.
  2-Aminoethylphosphonate <=> CMP-2-aminoethylphosphonate. CTP + 2-Aminoethylphosphonate <=> Diphosphate + CMP-2-aminoethylphosphonate (R04247, EC 2.7.7.14). Catalysed by ethanolamine-phosphate cytidylyltransferase: 139467768.
  CMP-2-aminoethylphosphonate <=> Diacylglyceryl-2-aminoethylphosphonate. CMP-2-aminoethylphosphonate + 1,2-Diacyl-sn-glycerol <=> CMP + Diacylglyceryl-2-aminoethylphosphonate (R04920, EC 2.7.8.1). Catalysed by ethanolaminephosphotransferase: 139479986; choline/ethanolamine phosphotransferase: 139462164.
  trans-3-Hydroxy-L-proline <=> 1-Pyrroline-2-carboxylate. trans-3-Hydroxy-L-proline <=> 1-Pyrroline-2-carboxylate + H2O (R04374, EC 4.2.1.77). Catalysed by trans-L-3-hydroxyproline dehydratase: 139442811.
  O-1-Alk-1-enyl-2-acyl-sn-glycero-3-phosphoethanolamine <=> 1-Alkyl-2-acylglycerophosphoethanolamine. 1-Alkyl-2-acylglycerophosphoethanolamine + 2 Ferrocytochrome b5 + Oxygen + 2 H+ <=> O-1-Alk-1-enyl-2-acyl-sn-glycero-3-phosphoethanolamine + 2 Ferricytochrome b5 + 2 H2O (R04571, EC 1.14.19.77). Catalysed by plasmanylethanolamine desaturase: 139454522.
  O-1-Alk-1-enyl-2-acyl-sn-glycero-3-phosphoethanolamine <=> 1-Alkenyl-2-acylglycerol. O-1-Alk-1-enyl-2-acyl-sn-glycero-3-phosphoethanolamine + CMP <=> 1-Alkenyl-2-acylglycerol + CDP-ethanolamine (R07384, EC 2.7.8.1). Catalysed by ethanolaminephosphotransferase: 139479986; choline/ethanolamine phosphotransferase: 139462164.
  O-1-Alk-1-enyl-2-acyl-sn-glycero-3-phosphoethanolamine <=> 2-Acyl-1-(1-alkenyl)-sn-glycero-3-phosphate. O-1-Alk-1-enyl-2-acyl-sn-glycero-3-phosphoethanolamine + H2O <=> 2-Acyl-1-(1-alkenyl)-sn-glycero-3-phosphate + Ethanolamine (R07385, EC 3.1.4.4). Catalysed by phospholipase D1/2: 139473691.
  Phosphatidylinositol-3,4,5-trisphosphate <=> 1-Phosphatidyl-D-myo-inositol 4,5-bisphosphate. Phosphatidylinositol-3,4,5-trisphosphate + H2O <=> 1-Phosphatidyl-D-myo-inositol 4,5-bisphosphate + Orthophosphate (R04513, EC 3.1.3.67). Catalysed by phosphatidylinositol-3,4,5-trisphosphate 3-phosphatase and dual-specificity protein phosphatase PTEN: 139468418.
  Phosphatidylinositol-3,4,5-trisphosphate <=> 1-Phosphatidyl-D-myo-inositol 4,5-bisphosphate. ATP + 1-Phosphatidyl-D-myo-inositol 4,5-bisphosphate <=> ADP + Phosphatidylinositol-3,4,5-trisphosphate (R04545, EC 2.7.1.153). Catalysed by phosphatidylinositol-4,5-bisphosphate 3-kinase catalytic subunit alpha/beta/delta: 139471324.
  N-Acetyl-D-galactosaminyl-(N-acetylneuraminyl)-D-galactosyl-D-glucosylceramide <=> GM3. N-Acetyl-D-galactosaminyl-(N-acetylneuraminyl)-D-galactosyl-D-glucosylceramide + H2O <=> GM3 + N-Acetyl-D-galactosamine (R04586, EC 3.2.1.52). Catalysed by hexosaminidase: 139452280.
  21-Deoxycortisol <=> 11beta-Hydroxyprogesterone. 21-Deoxycortisol + [Oxidized NADPH---hemoprotein reductase] + H2O <=> 11beta-Hydroxyprogesterone + [Reduced NADPH---hemoprotein reductase] + Oxygen (R04852, EC 1.14.14.19). Catalysed by steroid 17alpha-monooxygenase / 17alpha-hydroxyprogesterone deacetylase: 139480494.
  5-Hydroxyindoleacetaldehyde <=> 5-Hydroxyindoleacetate. 5-Hydroxyindoleacetaldehyde + NAD+ + H2O <=> 5-Hydroxyindoleacetate + H+ + NADH (R04903, EC 1.2.1.3). Catalysed by aldehyde dehydrogenase (NAD+): 139474080; aldehyde dehydrogenase family 9 member A1: 139464850; aldehyde dehydrogenase family 7 member A1: 139473953.
  5-Hydroxykynurenamine <=> 4,6-Dihydroxyquinoline. 5-Hydroxykynurenamine + H2O + Oxygen <=> 4,6-Dihydroxyquinoline + Ammonia + Hydrogen peroxide + H2O (R04908, EC 1.4.3.4). Catalysed by monoamine oxidase: 139448854, 139468078.
  Se-Methyl-L-selenocysteine <=> Methaneselenol. Se-Methyl-L-selenocysteine + H2O <=> Pyruvate + Ammonia + Methaneselenol (R09366, EC 4.4.1.1, 4.4.1.13). Catalysed by kynurenine---oxoglutarate transaminase / cysteine-S-conjugate beta-lyase / glutamine---phenylpyruvate transaminase: 139459870; cystathionine gamma-lyase: 139479981.
  L-Selenocystathionine <=> Selenohomocysteine. L-Selenocystathionine + H2O <=> Selenohomocysteine + Ammonia + Pyruvate (R04941, EC 4.4.1.13). Catalysed by kynurenine---oxoglutarate transaminase / cysteine-S-conjugate beta-lyase / glutamine---phenylpyruvate transaminase: 139459870.
  Selenohomocysteine <=> L-Selenomethionine. Selenohomocysteine + 5-Methyltetrahydropteroyltri-L-glutamate <=> L-Selenomethionine + Tetrahydropteroyltri-L-glutamate (R09365, EC 2.1.1.13). Catalysed by 5-methyltetrahydrofolate--homocysteine methyltransferase: 139441932.
  L-Selenomethionine <=> Methaneselenol. L-Selenomethionine + H2O <=> Methaneselenol + Ammonia + 2-Oxobutanoate (R04770, EC 4.4.1.1). Catalysed by cystathionine gamma-lyase: 139479981.
  D-Urobilinogen <=> Bilirubin beta-diglucuronide. Bilirubin beta-diglucuronide + 2 H2O + 3 Reduced acceptor <=> D-Urobilinogen + 2 D-Glucuronate + 3 Acceptor (R04979, EC 3.2.1.31). Catalysed by beta-glucuronidase: 139472255.
  GA2 <=> Lactosylceramide. GA2 + H2O <=> Lactosylceramide + N-Acetyl-D-galactosamine (R03492, EC 3.2.1.52). Catalysed by hexosaminidase: 139452280.
  trans-3-Chloroacrylic acid <=> trans-3-Chloroallyl aldehyde. trans-3-Chloroallyl aldehyde + H2O <=> trans-3-Chloroacrylic acid + 2 H+ (R05237, EC 1.2.1.3). Catalysed by aldehyde dehydrogenase (NAD+): 139474080.
  trans-3-Chloroallyl aldehyde <=> trans-3-Chloro-2-propene-1-ol. trans-3-Chloro-2-propene-1-ol + NAD+ <=> trans-3-Chloroallyl aldehyde + NADH + H+ (R05233, EC 1.1.1.1). Catalysed by S-(hydroxymethyl)glutathione dehydrogenase / alcohol dehydrogenase: 139468549.
  cis-3-Chloroacrylic acid <=> cis-3-Chloroallyl aldehyde. cis-3-Chloroallyl aldehyde + H2O <=> cis-3-Chloroacrylic acid + 2 H+ (R05238, EC 1.2.1.3). Catalysed by aldehyde dehydrogenase (NAD+): 139474080.
  cis-3-Chloroallyl aldehyde <=> cis-3-Chloro-2-propene-1-ol. cis-3-Chloro-2-propene-1-ol + NAD+ <=> cis-3-Chloroallyl aldehyde + NADH + H+ (R05234, EC 1.1.1.1). Catalysed by S-(hydroxymethyl)glutathione dehydrogenase / alcohol dehydrogenase: 139468549.
  Chloroacetic acid <=> Chloroacetaldehyde. Chloroacetaldehyde + NAD+ + H2O <=> Chloroacetic acid + NADH + H+ (R05286, EC 1.2.1.3). Catalysed by aldehyde dehydrogenase (NAD+): 139474080.
  cis-2-Chloro-4-carboxymethylenebut-2-en-1,4-olide <=> 2-Chloromaleylacetate. cis-2-Chloro-4-carboxymethylenebut-2-en-1,4-olide + H2O <=> 2-Chloromaleylacetate (R05511, EC 3.1.1.45). Catalysed by carboxymethylenebutenolidase: 139472176.
  1-Phosphatidyl-1D-myo-inositol 3,5-bisphosphate <=> 1-Phosphatidyl-1D-myo-inositol 3-phosphate. ATP + 1-Phosphatidyl-1D-myo-inositol 3-phosphate <=> ADP + 1-Phosphatidyl-1D-myo-inositol 3,5-bisphosphate (R05802, EC 2.7.1.150). Catalysed by 1-phosphatidylinositol-3-phosphate 5-kinase: 139473535.
  Forssman antigen <=> Globoside. H2O + Forssman antigen <=> N-Acetyl-D-galactosamine + Globoside (R05966, EC 3.2.1.49). Catalysed by alpha-N-acetylgalactosaminidase: 139449560, 139449798.
  Globo-H <=> Galactosylgloboside. GDP-L-fucose + Galactosylgloboside <=> GDP + Globo-H (R05968, EC 2.4.1.69). Catalysed by galactoside 2-L-fucosyltransferase 1/2: 139444577, 139460793, 139460840, 139461122, 139469758, 139469870.
  L-Allothreonine <=> Glycine. L-Allothreonine <=> Glycine + Acetaldehyde (R06171, EC 4.1.2.48). Catalysed by threonine aldolase: 139469055.
  Gal-TypeIIA glycolipid <=> Type IIIH glycolipid. GDP-L-fucose + Gal-TypeIIA glycolipid <=> GDP + Type IIIH glycolipid (R06031, EC 2.4.1.69). Catalysed by galactoside 2-L-fucosyltransferase 1/2: 139444577, 139460793, 139460840, 139461122, 139469758, 139469870.
  11H-14,15-EETA <=> 15(S)-HPETE. 15(S)-HPETE <=> 11H-14,15-EETA (R07043, EC 1.14.14.1). Catalysed by cytochrome P450 family 2 subfamily J: 139461351, 139468363.
  15(S)-HPETE <=> 15H-11,12-EETA (R07042, EC 1.14.14.1). Catalysed by cytochrome P450 family 2 subfamily J: 139461351, 139468363.
  15H-11,12-EETA <=> 11,12,15-THETA. 15H-11,12-EETA + H2O <=> 11,12,15-THETA (R07044, EC 1.14.14.1). Catalysed by cytochrome P450 family 2 subfamily J: 139461351, 139468363.
  11H-14,15-EETA <=> 11,14,15-THETA. 11H-14,15-EETA + H2O <=> 11,14,15-THETA (R07045, EC 1.14.14.1). Catalysed by cytochrome P450 family 2 subfamily J: 139461351, 139468363.
  19(S)-HETE <=> Arachidonate. Arachidonate + [Reduced NADPH---hemoprotein reductase] + Oxygen <=> 19(S)-HETE + [Oxidized NADPH---hemoprotein reductase] + H2O (R07046, EC 1.14.14.1). Catalysed by cytochrome P450 family 2 subfamily J: 139461351, 139468363.
  9(10)-EpOME <=> Linoleate. Linoleate + Oxygen + NADPH + H+ <=> 9(10)-EpOME + NADP+ + H2O (R07055, EC 1.14.14.1). Catalysed by cytochrome P450 family 2 subfamily J: 139461351, 139468363.
  12(13)-EpOME <=> Linoleate. Linoleate + Oxygen + NADPH + H+ <=> 12(13)-EpOME + NADP+ + H2O (R07056, EC 1.14.14.1). Catalysed by cytochrome P450 family 2 subfamily J: 139461351, 139468363.
  1-(1-Alkenyl)-sn-glycero-3-phosphoethanolamine <=> O-1-Alk-1-enyl-2-acyl-sn-glycero-3-phosphoethanolamine. O-1-Alk-1-enyl-2-acyl-sn-glycero-3-phosphoethanolamine + H2O <=> 1-(1-Alkenyl)-sn-glycero-3-phosphoethanolamine + Carboxylate (R07379, EC 3.1.1.4). Catalysed by secretory phospholipase A2: 139468649; phospholipase B1, membrane-associated: 139443728; cytosolic phospholipase A2: 139459553; calcium-independent phospholipase A2: 139468085; HRAS-like suppressor 3: 139476015.
  1-(1-Alkenyl)-sn-glycero-3-phosphoethanolamine <=> 1-(1-Alkenyl)-sn-glycerol. 1-(1-Alkenyl)-sn-glycero-3-phosphoethanolamine + H2O <=> 1-(1-Alkenyl)-sn-glycerol + Ethanolamine phosphate (R07380, EC 3.1.4.-). Catalysed by ectonucleotide pyrophosphatase/phosphodiesterase family member 6: 139465276.
  1-(1-Alkenyl)-sn-glycero-3-phosphoethanolamine <=> 1-(1-Alkenyl)-sn-glycero-3-phosphate. 1-(1-Alkenyl)-sn-glycero-3-phosphoethanolamine + H2O <=> 1-(1-Alkenyl)-sn-glycero-3-phosphate + Ethanolamine (R07388, EC 3.1.4.39). Catalysed by lysophospholipase D: 139455213.
  4-Fluoromuconolactone <=> 2-Maleylacetate. 4-Fluoromuconolactone + H2O <=> 2-Maleylacetate + Hydrofluoric acid (R08121, EC 3.1.1.45). Catalysed by carboxymethylenebutenolidase: 139472176.
  9-cis-Retinol <=> 9-cis-Retinal. 9-cis-Retinol + NADP+ <=> 9-cis-Retinal + NADPH + H+ (R08383, EC 1.1.1.-). Catalysed by dehydrogenase/reductase SDR family member 4: 139454474.
  Allopregnanolone <=> 5alpha-Pregnane-3alpha,17alpha-diol-20-one. Allopregnanolone + [Reduced NADPH---hemoprotein reductase] + Oxygen <=> 5alpha-Pregnane-3alpha,17alpha-diol-20-one + [Oxidized NADPH---hemoprotein reductase] + H2O (R13213, EC 1.14.14.19). Catalysed by steroid 17alpha-monooxygenase / 17alpha-hydroxyprogesterone deacetylase: 139480494.
  N-Acetyl-D-galactosamine <=> N-Acetyl-alpha-D-galactosamine 1-phosphate. N-Acetyl-D-galactosamine + ATP <=> N-Acetyl-alpha-D-galactosamine 1-phosphate + ADP (R08967, EC 2.7.1.157). Catalysed by N-acetylgalactosamine kinase: 139459346.
  Chlorophyll b <=> Chlorophyllide b. Chlorophyll b + H2O <=> Chlorophyllide b + Phytol (R09068, EC 3.1.1.14). Catalysed by chlorophyllase: 139462005.
  Prostaglandin F2alpha <=> Prostaglandin H2. Thioredoxin + Prostaglandin H2 <=> Thioredoxin disulfide + Prostaglandin F2alpha (R09506, EC 1.11.1.20). Catalysed by prostamide/prostaglandin F2alpha synthase: 139473133.
  Phosphatidylinositol-3,4,5-trisphosphate <=> 1-Phosphatidyl-1D-myo-inositol 3,4-bisphosphate. Phosphatidylinositol-3,4,5-trisphosphate + H2O <=> 1-Phosphatidyl-1D-myo-inositol 3,4-bisphosphate + Orthophosphate (R09827, EC 3.1.3.36, 3.1.3.86). Catalysed by phosphatidylinositol-3,4,5-trisphosphate 5-phosphatase 2: 139447262; inositol polyphosphate 5-phosphatase INPP5E: 139459324; synaptojanin: 139466683.
  2,3-Epoxymenaquinone <=> Menaquinol. 2,3-Epoxymenaquinone + Gla protein + H2O <=> Menaquinol + Gla protein precursor + CO2 + Oxygen (R09991, EC 4.1.1.90). Catalysed by vitamin K-dependent gamma-carboxylase: 139468402.
  Linamarin <=> Acetone cyanohydrin. Linamarin + H2O <=> Acetone cyanohydrin + beta-D-Glucose (R10040, EC 3.2.1.21). Catalysed by beta-glucosidase: 139457927, 139460845, 139473780, 139473845, 139473846, 139473882, 139474396, 139474574; beta-glucosidase: 139459292.
  N-Acetylaspartylglutamylglutamate <=> N-Acetylaspartylglutamate. N-Acetylaspartylglutamylglutamate + H2O <=> N-Acetylaspartylglutamate + L-Glutamate (R10688, EC 3.4.17.21). Catalysed by glutamate carboxypeptidase II (folate hydrolase 1): 139466894.
  N-Acetylaspartylglutamate <=> N-Acetyl-L-aspartate. N-Acetylaspartylglutamate + H2O <=> N-Acetyl-L-aspartate + L-Glutamate (R10687, EC 3.4.17.21). Catalysed by glutamate carboxypeptidase II (folate hydrolase 1): 139466894.
  Very-long-chain (3R)-3-hydroxyacyl-CoA <=> Very-long-chain 3-oxoacyl-CoA. Very-long-chain (3R)-3-hydroxyacyl-CoA + NADP+ <=> Very-long-chain 3-oxoacyl-CoA + NADPH + H+ (R10826, EC 1.1.1.330). Catalysed by 17beta-estradiol 17-dehydrogenase / very-long-chain 3-oxoacyl-CoA reductase: 139462354.
  1-Phosphatidyl-1D-myo-inositol 3,5-bisphosphate <=> 1-Phosphatidyl-1D-myo-inositol 5-phosphate. 1-Phosphatidyl-1D-myo-inositol 3,5-bisphosphate + H2O <=> 1-Phosphatidyl-1D-myo-inositol 5-phosphate + Orthophosphate (R10928, EC 3.1.3.95). Catalysed by myotubularin-related protein 1/2: 139449805; myotubularin-related protein 3/4: 139456455; myotubularin-related protein 6/7/8: 139449480; myotubularin-related protein 14: 139444669.
  1-Phosphatidyl-1D-myo-inositol 5-phosphate <=> 1-Phosphatidyl-D-myo-inositol 4,5-bisphosphate. ATP + 1-Phosphatidyl-1D-myo-inositol 5-phosphate <=> ADP + 1-Phosphatidyl-D-myo-inositol 4,5-bisphosphate (R05803, EC 2.7.1.149). Catalysed by 1-phosphatidylinositol-5-phosphate 4-kinase: 139470168.
  (S)-2-Aminobutanoate <=> 2-Oxobutanoate. (S)-2-Aminobutanoate + 2-Oxoglutarate <=> 2-Oxobutanoate + L-Glutamate (R10991, EC 2.6.1.42). Catalysed by branched-chain amino acid aminotransferase: 139466723.
  (S)-2-Aminobutanoate <=> 2-Oxobutanoate. L-Alanine + 2-Oxobutanoate <=> Pyruvate + (S)-2-Aminobutanoate (R10992, EC 2.6.1.44). Catalysed by alanine-glyoxylate transaminase / (R)-3-amino-2-methylpropionate-pyruvate transaminase: 139454539.
  (S)-2-Aminobutanoate <=> gamma-L-Glutamyl-L-2-aminobutyrate. ATP + L-Glutamate + (S)-2-Aminobutanoate <=> ADP + Orthophosphate + gamma-L-Glutamyl-L-2-aminobutyrate (R10993, EC 6.3.2.2). Catalysed by glutamate---cysteine ligase catalytic subunit: 139475484; glutamate---cysteine ligase regulatory subunit: 139459652.
  gamma-L-Glutamyl-L-2-aminobutyrate <=> Ophthalmate. ATP + gamma-L-Glutamyl-L-2-aminobutyrate + Glycine <=> ADP + Orthophosphate + Ophthalmate (R10994, EC 6.3.2.3). Catalysed by glutathione synthase: 139451783.
  1-Phosphatidyl-1D-myo-inositol 3,5-bisphosphate <=> 1-Phosphatidyl-1D-myo-inositol 3-phosphate. 1-Phosphatidyl-1D-myo-inositol 3,5-bisphosphate + H2O <=> 1-Phosphatidyl-1D-myo-inositol 3-phosphate + Orthophosphate (R12124, EC 3.1.3.-). Catalysed by phosphatidylinositol 3,5-bisphosphate 5-phosphatase: 139474482.
  Polyprenol <=> Dolichol. Dolichol + NADP+ <=> Polyprenol + NADPH + H+ (R12299, EC 1.3.1.94). Catalysed by 3-oxo-5-alpha-steroid 4-dehydrogenase 3 / polyprenol reductase: 139450239.
  Dolichol <=> Dolichyl phosphate. CTP + Dolichol <=> CDP + Dolichyl phosphate (R01018, EC 2.7.1.108). Catalysed by dolichol kinase: 139464058.
  Dolichal <=> ditrans,polycis-Polyprenal. Dolichal + NADP+ <=> ditrans,polycis-Polyprenal + NADPH + H+ (R13444, EC 1.3.1.94). Catalysed by 3-oxo-5-alpha-steroid 4-dehydrogenase 3 / polyprenol reductase: 139450239.
  C22972 <=> C22966 + Hexadecanoic acid. C22972 + H2O <=> C22966 + Hexadecanoic acid (R12687, EC 3.-.-.-). Catalysed by GPI inositol-deacylase: 139468073.
  Daidzin <=> Daidzein. Daidzin + H2O <=> Daidzein + beta-D-Glucose (R13051, EC 3.2.1.21). Catalysed by beta-glucosidase: 139457927, 139460845, 139473780, 139473845, 139473846, 139473882, 139474396, 139474574; beta-glucosidase: 139459292.
  5alpha-Pregnane-3,20-dione <=> 5alpha-Pregnan-17alpha-ol-3,20-dione. 5alpha-Pregnane-3,20-dione + [Reduced NADPH---hemoprotein reductase] + Oxygen <=> 5alpha-Pregnan-17alpha-ol-3,20-dione + [Oxidized NADPH---hemoprotein reductase] + H2O (R13212, EC 1.14.14.19). Catalysed by steroid 17alpha-monooxygenase / 17alpha-hydroxyprogesterone deacetylase: 139480494.
  21-Deoxycortisol <=> 11beta-Hydroxyandrost-4-ene-3,17-dione. 21-Deoxycortisol + [Reduced NADPH---hemoprotein reductase] + Oxygen <=> 11beta-Hydroxyandrost-4-ene-3,17-dione + Acetate + [Oxidized NADPH---hemoprotein reductase] + H2O (R13460, EC 1.14.14.32). Catalysed by steroid 17alpha-monooxygenase / 17alpha-hydroxyprogesterone deacetylase: 139480494.
  Acyl-[acyl-carrier protein] + Malonyl-[acyl-carrier protein] <=> 3-Oxoacyl-[acyl-carrier protein] + CO2 + Acyl-carrier protein (R02768, EC 2.3.1.179). Catalysed by 3-oxoacyl-[acyl-carrier-protein] synthase II: 139455250.

Other genes on the map
  139448411: ubiquinol-cytochrome c reductase iron-sulfur subunit [K00411; EC 7.1.1.8]
  139478109: ubiquinol-cytochrome c reductase cytochrome c1 subunit [K00413]
  139468233: ubiquinol-cytochrome c reductase core subunit 2 [K00415]
  139479776: ubiquinol-cytochrome c reductase subunit 6 [K00416]
  139450168: ubiquinol-cytochrome c reductase subunit 8 [K00418]
  139471512: heparosan-N-sulfate-glucuronate 5-epimerase [K01793; EC 5.1.3.17]
  139475344: F-type H+-transporting ATPase subunit b [K02127]
  139465857: F-type H+-transporting ATPase subunit c [K02128]
  139452907: F-type H+-transporting ATPase subunit e [K02129]
  139468810: F-type H+-transporting ATPase subunit f [K02130]
  139457847: F-type H+-transporting ATPase subunit 6 [K02131]
  139446450: F-type H+-transporting ATPase subunit alpha [K02132]
  139464974: F-type H+-transporting ATPase subunit beta [K02133; EC 7.1.2.2]
  139479662: F-type H+-transporting ATPase subunit delta [K02134]
  139445758: F-type H+-transporting ATPase subunit gamma [K02136]
  139469412: F-type H+-transporting ATPase subunit d [K02138]
  139457577: F-type H+-transporting ATPase subunit g [K02140]
  139465826: V-type H+-transporting ATPase subunit H [K02144]
  139458298: V-type H+-transporting ATPase subunit A [K02145; EC 7.1.2.2]
  139453984: V-type H+-transporting ATPase subunit d [K02146]
  139453305: V-type H+-transporting ATPase subunit B [K02147]
  139462157: V-type H+-transporting ATPase subunit C [K02148]
  139442591: V-type H+-transporting ATPase subunit D [K02149]
  139474309: V-type H+-transporting ATPase subunit E [K02150]
  139465294: V-type H+-transporting ATPase subunit F [K02151]
  139473020: V-type H+-transporting ATPase subunit G [K02152]
  139452717: V-type H+-transporting ATPase subunit e [K02153]
  139469898: V-type proton ATPase 116 kDa subunit a1-like isoform X1 [K02154]
  139450745: V-type H+-transporting ATPase 16kDa proteolipid subunit [K02155]
  139468768: cytochrome c oxidase assembly protein subunit 11 [K02258]
  139454197: cytochrome c oxidase subunit 4 [K02263]
  139479845: cytochrome c oxidase subunit 5a [K02264]
  139480047: cytochrome c oxidase subunit 5b [K02265]
  139456496: cytochrome c oxidase subunit 6a [K02266]
  139469588: cytochrome c oxidase subunit 6b [K02267]
  139479131: cytochrome c oxidase subunit 6c [K02268]
  139452554: L-fucose mutarotase [K02431; EC 5.1.3.29]
  139468026: heparan sulfate N-deacetylase/N-sulfotransferase NDST2 [K02577; EC 3.5.1.-, 2.8.2.8]
  139471577: MFS transporter, PAT family, solute carrier family 33 (acetyl-CoA transportor), member 1 [K03372; EC 2.3.1.-]
  139478701: V-type H+-transporting ATPase 21kDa proteolipid subunit [K03661]
  139445602: V-type H+-transporting ATPase S1 subunit [K03662]
  139455781: NADH:quinone reductase (non-electrogenic) [K03885; EC 1.6.5.9]
  139461179: NADH dehydrogenase (ubiquinone) Fe-S protein 4 [K03937]
  139480159: NADH dehydrogenase (ubiquinone) Fe-S protein 5 [K03938]
  139468844: NADH dehydrogenase (ubiquinone) Fe-S protein 6 [K03939]
  139466997: NADH dehydrogenase (ubiquinone) flavoprotein 3 [K03944]
  139448299: NADH dehydrogenase (ubiquinone) 1 alpha subcomplex subunit 1 [K03945]
  139450131: NADH dehydrogenase (ubiquinone) 1 alpha subcomplex subunit 2 [K03946]
  139465872: NADH dehydrogenase (ubiquinone) 1 alpha subcomplex subunit 4 [K03948]
  139445656: NADH dehydrogenase (ubiquinone) 1 alpha subcomplex subunit 5 [K03949]
  139469380: NADH dehydrogenase (ubiquinone) 1 alpha subcomplex subunit 6 [K03950]
  139479669: NADH dehydrogenase (ubiquinone) 1 alpha subcomplex subunit 7 [K03951]
  139465284: NADH dehydrogenase (ubiquinone) 1 alpha subcomplex subunit 8 [K03952]
  139467025: NADH dehydrogenase (ubiquinone) 1 alpha subcomplex subunit 9 [K03953]
  139464546: NADH dehydrogenase (ubiquinone) 1 alpha subcomplex subunit 10 [K03954]
  139469106: NADH dehydrogenase (ubiquinone) 1 alpha/beta subcomplex 1, acyl-carrier protein [K03955]
  139479968: NADH dehydrogenase (ubiquinone) 1 alpha subcomplex subunit 11 [K03956]
  139475039: NADH dehydrogenase (ubiquinone) 1 beta subcomplex subunit 2 [K03958]
  139466100: NADH dehydrogenase (ubiquinone) 1 beta subcomplex subunit 3 [K03959]
  139474508: NADH dehydrogenase (ubiquinone) 1 beta subcomplex subunit 4 [K03960]
  139470815: NADH dehydrogenase (ubiquinone) 1 beta subcomplex subunit 5 [K03961]
  139479693: NADH dehydrogenase (ubiquinone) 1 beta subcomplex subunit 6 [K03962]
  139479733: NADH dehydrogenase (ubiquinone) 1 beta subcomplex subunit 7 [K03963]
  139474388: NADH dehydrogenase (ubiquinone) 1 beta subcomplex subunit 8 [K03964]
  139445911: NADH dehydrogenase (ubiquinone) 1 beta subcomplex subunit 9 [K03965]
  139469218: NADH dehydrogenase (ubiquinone) 1 beta subcomplex subunit 10 [K03966]
  139449635: NADH dehydrogenase (ubiquinone) 1 subunit C2 [K03968]
  139478119: GPI-anchor transamidase subunit GAA1 [K05289]
  139458856: GPI-anchor transamidase subunit K [K05290]
  139452562: GPI-anchor transamidase subunit S [K05291]
  139453055: GPI-anchor transamidase subunit T [K05292]
  139454191: GPI-anchor transamidase subunit U [K05293]
  139464864: cytochrome c [K08738]
  139473459: carbohydrate 4-sulfotransferase 8 [K09672; EC 2.8.2.-]
  139447165: omega-6 fatty acid desaturase / acyl-lipid omega-6 desaturase (Delta-12 desaturase) [K10256; EC 1.14.19.6, 1.14.19.22]
  139445454: NADH dehydrogenase (ubiquinone) 1 beta subcomplex subunit 11 [K11351]
  139445564: NADH dehydrogenase (ubiquinone) 1 alpha subcomplex subunit 12 [K11352]
  139468261: NADH dehydrogenase (ubiquinone) 1 alpha subcomplex subunit 13 [K11353]
  139462313: dihydrolipoamide dehydrogenase-binding protein of pyruvate dehydrogenase complex [K13997]
  139445707: 6-phosphofructo-2-kinase / fructose-2,6-biphosphatase 2 [K19029; EC 2.7.1.105, 3.1.3.46]
  139470768: tyrosine decarboxylase [K22329; EC 4.1.1.25]

Modules complete in this genome
  C10-C20 isoprenoid biosynthesis, non-plant eukaryotes (M00367)
  Urea cycle (M00029)
  Ubiquinone biosynthesis, eukaryotes, 4-hydroxybenzoate + polyprenyl-PP => ubiquinone (M00128)
  Pyrimidine degradation, uracil => beta-alanine, thymine => 3-aminoisobutanoate (M00046)
  De novo purine biosynthesis, PRPP + glutamine => IMP (M00048)
  Adenine ribonucleotide biosynthesis, IMP => ADP,ATP (M00049)
  Guanine ribonucleotide biosynthesis, IMP => GDP,GTP (M00050)
  Pyrimidine ribonucleotide biosynthesis, UMP => UDP/UTP,CDP/CTP (M00052)
  Inositol phosphate metabolism, PI=> PIP2 => Ins(1,4,5)P3 => Ins(1,3,4,5)P4 (M00130)
  Inositol phosphate metabolism, Ins(1,3,4)P3 => phytate (M00132)
  Polyamine biosynthesis, arginine => ornithine => putrescine (M00134)
  Lysine degradation, lysine => saccharopine => acetoacetyl-CoA (M00032)
  Deoxyribonucleotide biosynthesis, ADP/GDP/CDP/UDP => dATP/dGTP/dCTP/dUTP (M00053)
  Methionine salvage pathway (M00034)
  Leucine degradation, leucine => acetoacetate + acetyl-CoA (M00036)
  beta-Oxidation, acyl-CoA synthesis (M00086)
  GABA biosynthesis, eukaryotes, putrescine => GABA (M00135)
  N-glycan precursor biosynthesis (M00055)
  Glycosaminoglycan biosynthesis, linkage tetrasaccharide (M00057)
  Glycosaminoglycan biosynthesis, chondroitin sulfate backbone (M00058)
  Glycosaminoglycan biosynthesis, heparan sulfate backbone (M00059)
  Cysteine biosynthesis, homocysteine + serine => cysteine (M00338)
  Tryptophan metabolism, tryptophan => kynurenine => 2-aminomuconate (M00038)
  Histidine degradation, histidine => N-formiminoglutamate => glutamate (M00045)
  NADH dehydrogenase (ubiquinone) Fe-S protein/flavoprotein complex, mitochondria (M00143)
  Citrate cycle, first carbon oxidation, oxaloacetate => 2-oxoglutarate (M00010)
  Citrate cycle, second carbon oxidation, 2-oxoglutarate => oxaloacetate (M00011)
  Glycolysis, core module involving three-carbon compounds (M00002)
  Gluconeogenesis, oxaloacetate => fructose-6P (M00003)
  Pentose phosphate pathway (Pentose phosphate cycle) (M00004)
  PRPP biosynthesis, ribose-5P => PRPP (M00005)
  Pentose phosphate pathway, oxidative phase, glucose-6P => ribulose-5P (M00006)
  Glycolysis (Embden-Meyerhof pathway), glucose => pyruvate (M00001)
  Glutathione biosynthesis, glutamate => glutathione (M00118)
  Pentose phosphate pathway, non-oxidative phase, fructose-6P => ribose-5P (M00007)
  Proline biosynthesis, glutamate => proline (M00015)
  Coenzyme A biosynthesis, pantothenate => CoA (M00120)
  C5 isoprenoid biosynthesis, mevalonate pathway (M00095)
  Acylglycerol degradation (M00098)
  Sphingosine biosynthesis (M00099)
  Sphingosine degradation (M00100)
  Cholesterol biosynthesis, FPP => cholesterol (M00101)
  Propanoyl-CoA metabolism, propanoyl-CoA => succinyl-CoA (M00741)
  UDP-Glc biosynthesis, Glc => UDP-Glc (M00549)
  Betaine biosynthesis, choline => betaine (M00555)
  Glycine cleavage system (M00621)
  Galactose degradation, Leloir pathway, galactose => alpha-D-glucose-1P (M00632)
  UDP-Gal biosynthesis, Gal => UDP-Gal (M00554)
  N-glycan precursor trimming (M00073)
  Dermatan sulfate degradation (M00076)
  Chondroitin sulfate degradation (M00077)
  V-type ATPase, eukaryotes (M00160)
  Heparan sulfate degradation (M00078)
  Keratan sulfate degradation (M00079)
  Fatty acid biosynthesis, initiation (M00082)
  Fatty acid biosynthesis, elongation (M00083)
  Pyruvate oxidation, pyruvate => acetyl-CoA (M00307)
  Fatty acid elongation in mitochondria (M00085)
  beta-Oxidation (M00087)
  Triacylglycerol biosynthesis (M00089)
  Phosphatidylcholine (PC) biosynthesis, choline => PC (M00090)
  Phosphatidylcholine (PC) biosynthesis, PE => PC (M00091)
  Phosphatidylethanolamine (PE) biosynthesis, ethanolamine => PE (M00092)
  Ceramide biosynthesis (M00094)
  Heme biosynthesis, animals and fungi, glycine => heme (M00868)
  Tetrahydrobiopterin biosynthesis, GTP => BH4 (M00842)
  Arginine biosynthesis, ornithine => arginine (M00844)
  Glycogen degradation, glycogen => glucose-6P (M00855)
  Glycogen biosynthesis, glucose-1P => glycogen/starch (M00854)
  Lipoic acid biosynthesis, eukaryotes, octanoyl-ACP => dihydrolipoyl-H (M00882)
  Lipoic acid biosynthesis, animals and bacteria, octanoyl-ACP => dihydrolipoyl-H => dihydrolipoyl-E2 (M00883)
  UDP-GlcNAc biosynthesis, eukaryotes, Fru-6P => UDP-GlcNAc (M00892)
  Pyrimidine deoxyribonucleotide biosynthesis, UDP => dTTP (M00938)
  Proline degradation, proline => glutamate (M00970)
  Proline metabolism (M00972)
  NAD biosynthesis, tryptophan => quinolinate => NAD (M00912)
  GDP-L-Fuc biosynthesis, GDP-Man => GDP-L-Fuc (M01016)
  GPI-anchor remodeling (M00983)
  UDP-GlcNAc biosynthesis, GlcNAc => UDP-GlcNAc (M01003)
  GDP-Man biosynthesis, Man => GDP-Man (M01015)
  GDP-Man biosynthesis, Fru-6P => GDP-Man (M01000)
  C19-Steroid hormone biosynthesis, pregnenolone => testosterone => dihydrotestosterone (M00976)
